Path2Models BMID000000140920: genome-scale metabolic model of Rahnella aquatilis (strain ATCC 33071 / DSM 4594 / JCM 1683 / NBRC 105701 / NCIMB 13365 / CIP 78.65)
Generated automatically from KEGG and MetaCyc with the SuBliMinaL Toolbox for the Path2Models project (PMID 24180668). The file also holds 1159 placeholder transport steps without genes, one for each metabolite, which are not listed.

The model has 1241 reactions, 2261 metabolites and 889 genes. Metabolites by compartment: intracellular 1115, extracellular 1113, biomass 33.
The model assigns no subsystems; reactions are grouped by the KEGG pathway of their KEGG reaction, so a group may be only a fragment of its pathway. Arrows are two-way because the pipeline did not curate directions.

Subsystems (reactions, genes):
- Purine metabolism: 108, 89
- Pyrimidine metabolism: 79, 57
- Arginine and proline metabolism: 57, 48
- Glycolysis / Gluconeogenesis: 45, 57
- Amino sugar and nucleotide sugar metabolism: 44, 46
- Pyruvate metabolism: 42, 58
- Cysteine and methionine metabolism: 41, 38
- Starch and sucrose metabolism: 36, 47
- Glycine, serine and threonine metabolism: 35, 40
- Alanine, aspartate and glutamate metabolism: 32, 32
- Phenylalanine, tyrosine and tryptophan biosynthesis: 32, 25
- Ubiquinone and other terpenoid-quinone biosynthesis: 31, 21
- Pentose phosphate pathway: 30, 37
- Glycerophospholipid metabolism: 30, 22
- Methane metabolism: 29, 48
- Galactose metabolism: 28, 24
- Glyoxylate and dicarboxylate metabolism: 28, 33
- Fatty acid biosynthesis: 28, 24
- Folate biosynthesis: 27, 17
- Porphyrin and chlorophyll metabolism: 27, 24
- Fructose and mannose metabolism: 26, 34
- Carbon fixation pathways in prokaryotes: 26, 59
- Fatty acid degradation: 26, 11
- One carbon pool by folate: 26, 17
- Citrate cycle (TCA cycle): 25, 39
- Pentose and glucuronate interconversions: 25, 26
- Aminoacyl-tRNA biosynthesis: 25, 26
- Valine, leucine and isoleucine biosynthesis: 24, 16
- Reactions with no subsystem: 21, 57
- Lipopolysaccharide biosynthesis: 21, 18
- Carbon fixation in photosynthetic organisms: 20, 23
- Pantothenate and CoA biosynthesis: 20, 23
- Fatty acid elongation: 19, 9
- Nicotinate and nicotinamide metabolism: 19, 15
- Butanoate metabolism: 18, 35
- Nitrogen metabolism: 18, 25
- Glutathione metabolism: 17, 22
- Vitamin B6 metabolism: 17, 9
- Lysine biosynthesis: 16, 21
- Biotin metabolism: 16, 23
- Valine, leucine and isoleucine degradation: 15, 11
- Histidine metabolism: 15, 15
- Terpenoid backbone biosynthesis: 15, 11
- Propanoate metabolism: 14, 19
- Ascorbate and aldarate metabolism: 14, 21
- Peptidoglycan biosynthesis: 14, 11
- Phenylalanine metabolism: 14, 16
- Sulfur metabolism: 13, 13
- Selenocompound metabolism: 13, 17
- Thiamine metabolism: 13, 12
- Glycerolipid metabolism: 12, 13
- Riboflavin metabolism: 12, 10
- Cyanoamino acid metabolism: 10, 9
- Biosynthesis of unsaturated fatty acids: 9, 21
- Aminobenzoate degradation: 8, 9
- Tyrosine metabolism: 8, 11
- Lysine degradation: 7, 10
- D-Glutamine and D-glutamate metabolism: 7, 8
- Streptomycin biosynthesis: 7, 8
- Benzoate degradation: 6, 10
- C5-Branched dibasic acid metabolism: 6, 11
- beta-Alanine metabolism: 6, 7
- Chlorocyclohexane and chlorobenzene degradation: 6, 2
- Lipoic acid metabolism: 6, 3
- Tryptophan metabolism: 5, 9
- Xylene degradation: 5, 4
- Taurine and hypotaurine metabolism: 5, 8
- Phosphonate and phosphinate metabolism: 5, 9
- Sphingolipid metabolism: 5, 3
- Inositol phosphate metabolism: 4, 3
- Polyketide sugar unit biosynthesis: 4, 4
- Ether lipid metabolism: 4, 1
- Arachidonic acid metabolism: 4, 4
- Toluene degradation: 4, 4
- Phenylpropanoid biosynthesis: 4, 4
- Glucosinolate biosynthesis: 3, 3
- Caprolactam degradation: 3, 5
- D-Arginine and D-ornithine metabolism: 3, 1
- D-Alanine metabolism: 3, 5
- Butirosin and neomycin biosynthesis: 3, 3
- Chloroalkane and chloroalkene degradation: 3, 7
- Nitrotoluene degradation: 3, 3
- Geraniol degradation: 2, 3
- Novobiocin biosynthesis: 2, 4
- Isoquinoline alkaloid biosynthesis: 2, 3
- Tropane, piperidine and pyridine alkaloid biosynthesis: 2, 3
- Dioxin degradation: 2, 3
- Fluorobenzoate degradation: 2, 2
- alpha-Linolenic acid metabolism: 2, 1
- Polycyclic aromatic hydrocarbon degradation: 2, 1
- Naphthalene degradation: 2, 3
- Atrazine degradation: 2, 1
- Limonene and pinene degradation: 2, 3
- Retinol metabolism: 2, 2
- Biosynthesis of siderophore group nonribosomal peptides: 1, 1
- Benzoxazinoid biosynthesis: 1, 1
- Biosynthesis of vancomycin group antibiotics: 1, 1
- Tetracycline biosynthesis: 1, 4
- Aflatoxin biosynthesis: 1, 4
- Biosynthesis of type II polyketide products: 1, 2
- Linoleic acid metabolism: 1, 1
- Zeatin biosynthesis: 1, 1
- Biosynthesis of ansamycins: 1, 4

Biomass reaction BIOMASS_REACTION: glycine + L-tyrosine zwitterion + L-aspartate(1-) + L-lysinium(1+) + L-threonine zwitterion + L-isoleucine zwitterion + L-leucine zwitterion + L-valine zwitterion + L-argininium(1+) + L-asparagine zwitterion + glutamate(1-) + L-glutamine zwitterion + L-proline + L-histidine zwitterion + L-alanine zwitterion + L-serine + L-cysteine zwitterion + L-methionine zwitterion + L-phenylalanine + L-tryptophan zwitterion + AMP + GMP(3-) + CMP + UMP(2-) + dAMP + dGMP(2-) + dCMP(2-) + dTMP + glycogen + ATP => ADP + phosphate + biomass